Mb_iAF692 (ankueken/network_reduction_by_balanced_complexes): Reactions with no subsystem
Organism: an organism or community that the file does not name
1 reaction.

1. Mb Biomass function (Mb_biomass_30)
   0.002698 2 O 3 hydroxy phytanyl 3 O phytanyl sn glycero l phosphoethanolamine + 0.01012 2 O 3 hydroxy phytanyl 3 O phytanyl sn glycerol 1 phospho 3 sn glycerol + 0.01349 2 O 3 hydroxyl phytanyl 3 O phytanyl sn glycero 1 phospho myo inositol + 0.01147 2 O 3 hydroxy phytanyl 3 O phytanyl sn glycero l phosphoserine + 5e-05 Acetyl CoA + 0.00474 Adenosylcobalamin HBI + 0.5621 L Alanine + 0.001 AMP + 0.3237 L Arginine + 0.2638 L Asparagine + 0.2638 L Aspartate + 30.1846 ATP + 6e-06 CoA + 0.0005 coenzyme b + 0.02056 coenzyme m + 0.1379 CTP + 0.1002 L Cysteine + 0.03312 dATP + 0.02153 dCTP + 0.02153 dGTP + 0.000674 2 3 O phytanyl sn glycero 1 phosphoethanolamine + 0.000674 2 3 di O phytanyl sn glycerol 1 phospho 3 sn glycerol + 0.002698 2 3 O phytanyl sn glycero 1 phospho myo inositol + 0.001349 2 3 O phytanyl sn glycero 1 phosphoserine + 0.03312 dTTP + 5e-06 coenzyme F390 adenosine + 5e-06 coenzyme F390 guanosine + 4.3e-05 coenzyme ferredoxin 420 2 oxidized + 2.6e-05 coenzyme ferredoxin 420 3 + 0.000374 coenzyme ferredoxin 420 4 + 0.000299 coenzyme ferredoxin 420 5 + 1.1e-05 coenzyme ferredoxin 420 6 + 1e-06 coenzyme ferredoxin 420 7 + 0.002 coenzyme F430 + 0.01619 glucosaminyl archaetidyl myo inositol + 0.288 L Glutamine + 0.288 L Glutamate + 0.6704 Glycine + 0.01543 glycogen + 0.2222 GTP + 30 H2O + 0.02362 tetrahydrosarcinapterin + 0.1037 L Histidine + 0.0047 sym Homospermidine + 0.3179 L Isoleucine + 0.493 L Leucine + 0.3755 L Lysine + 0.1682 L Methionine + 0.00215 NAD+ + 5e-05 Nicotinamide adenine dinucleotide reduced + 0.00013 NADP+ + 0.0004 Nicotinamide adenine dinucleotide phosphate reduced + 0.2027 L Phenylalanine + 0.2419 L Proline + 0.0262 Putrescine + 0.2361 L Serine + 3e-06 Succinyl CoA + 6.1e-05 5 6 7 8 Tetrahydrofolate + 0.2776 L Threonine + 0.0622 L Tryptophan + 0.1509 L Tyrosine + 0.1489 UTP + 0.4631 L Valine => 29.998 ADP + 29.9976 H + 30 Phosphate + 0.799 Diphosphate  (cytosol)
   Note: PROTEIN_ASSOCIATION:
PROTEIN_CLASS: